Gut microbiome atlas model msp_0093, a genome-scale metabolic model of [Clostridium] sp. CAG:62 (metagenomic species pangenome msp_0093): subsystems with one or two reactions
The model file names no subsystems; reactions are grouped by the subsystem or pathway that their identifiers have in BiGG, VMH, KEGG or MetaCyc, so a group may be only a fragment of its pathway.

- H2O + PPi -> 2 Phosphate + 2 H+ in the cytosol. Pyrophosphate phosphohydrolase (EC 3.6.1.1), no gene assigned.
Subsystem: (aminomethyl)phosphonate degradation

- H2O + N-(6-Aminohexanoyl)-6-aminohexanoate <-> 2 Epsilcapramine in the cytosol. N-(6-Aminohexanoyl)-6-aminohexanoate amidohydrolase (EC 3.5.1.46), no gene assigned.
Subsystem: nylon-6 oligomer degradation

- NAD + CoA + Pyruvate -> NADH + CO2 + Acetyl-CoA in the cytosol. pyruvate:NAD+ 2-oxidoreductase (CoA-acetylating) (EC 1.2.4.1, 1.8.1.4, 2.3.1.12, 1.2.1.51), no gene assigned.
Subsystem: pyruvate fermentation to acetate and lactate I

- 2 O2- -> O2 + H2O2 in the cytosol. Superoxide:superoxide oxidoreductase (EC 1.15.1.1), no gene assigned.
Subsystem: superoxide radicals degradation

- H2O + Glucose-1-phosphate -> Phosphate + D-Glucose + H+ in the cytosol. D-Glucose-1-phosphate phosphohydrolase (EC 3.1.3.10), no gene assigned.
Subsystem: glucose and glucose-1-phosphate degradation

- HMG-CoA <-> Acetyl-CoA + Acetoacetate in the cytosol. (S)-3-Hydroxy-3-methylglutaryl-CoA acetoacetate-lyase (EC 4.1.3.4), no gene assigned.
- Succinyl-CoA + Acetoacetate <-> Succinate + Acetoacetyl-CoA in the cytosol. Succinyl-CoA:3-oxo-acid CoA-transferase (EC 2.8.3.5), no gene assigned.
Subsystem: Synthesis and degradation of ketone bodies

- H2O + GTP -> Formate + H+ + 7,8-Dihydroneopterin 3'-triphosphate in the cytosol. GTP 7,8-8,9-dihydrolase (EC 3.5.4.16), no gene assigned.
Subsystem: superpathway of chorismate metabolism

- MTTL + O-Acetyl-L-homoserine -> Acetate + L-Methionine + H+ in the cytosol. O-Acetyl-L-homoserine acetate-lyase (adding methanethiol) (EC 2.5.1.49, 4.2.99.10), no gene assigned.
Subsystem: S-methyl-5-thio-alpha-D-ribose 1-phosphate degradation II

- S-Adenosyl-L-methionine + Catechol -> S-Adenosyl-homocysteine + H+ + Guaiacol in the cytosol. S-Adenosyl-L-methionine:catechol O-methyltransferase (EC 2.1.1.6), no gene assigned.
Subsystem: guaiacol biosynthesis

- D-Glucose + D-Fructose -> Gluconolactone + Sorbitol in the cytosol. D-Glucose:D-fructose oxidoreductase (EC 1.1.99.28), no gene assigned.
Subsystem: sorbitol biosynthesis II

- ATP + CoA + H+ + Propionate -> PPi + AMP + Propionyl-CoA in the cytosol. Propanoate:CoA ligase (AMP-forming) (EC 6.2.1.17, 6.2.1.1), no gene assigned.
Subsystem: beta-alanine biosynthesis II

- Phosphoenolpyruvate + Glycerone -> Pyruvate + Glycerone-phosphate in the cytosol. Phosphoenolpyruvate:glycerone phosphotransferase (EC 2.7.1.121), no gene assigned.
Subsystem: glycerol degradation V

- H2O + Choline sulfate -> Sulfate + H+ + Choline in the cytosol. Choline sulfate sulfohydrolase (EC 3.1.6.6), no gene assigned.
Subsystem: choline-O-sulfate degradation

- PPi + Biotinyl-5-AMP -> ATP + H+ + BIOT in the cytosol. Biotin:CoA ligase (AMP-forming) (EC 6.2.1.11, 6.3.4.9, 6.3.4.10, 6.3.4.11, 6.3.4.15), no gene assigned.
- Biotinyl-5-AMP + Apo-[carboxylase] -> AMP + Holo-[carboxylase] in the cytosol. Biotinyl-5'-AMP:apo-[carboxylase] ligase (AMP-forming) (EC 6.3.4.9, 6.3.4.10, 6.3.4.11, 6.3.4.15), no gene assigned.
Subsystem: Biotin metabolism

- CoA + 3-Oxohexanoyl-CoA -> Acetyl-CoA + Butyryl-CoA in the cytosol. Acetyl-CoA:acetyl-CoA C-acetyltransferase (EC 2.3.1.9, 2.3.1.16), no gene assigned.
- NADPH + H+ + 3-Oxoacyl-CoA -> NADP + (R)-3-Hydroxyacyl-CoA in the cytosol. (3R)-3-Hydroxyacyl-CoA:NADP+ oxidoreductase (EC 1.1.1.36), no gene assigned.
Subsystem: Fatty acid elongation

- H2O + NAD + p-Hydroxybenzaldehyde -> NADH + 2 H+ + 4-Hydroxybenzoate in the cytosol. 4-hydroxybenzaldehyde:NAD+ oxidoreductase (EC 1.2.1.28, 1.2.1.64, 1.2.1.67), no gene assigned.
Subsystem: Toluene degradation

- D-Arabinose5-phosphate <-> D-Ribulose5-phosphate in the cytosol. D-Arabinose-5-phosphate ketol-isomerase (EC 5.3.1.13), no gene assigned.
Subsystem: superpathway of (Kdo)2-lipid A biosynthesis

- UDP-galactose + Undecaprenylphosphate <-> UMP + alpha-D-Galactosyl-diphosphoundecaprenol in the cytosol. UDP galactose:undecaprenyl-phosphate galactose phosphotransferase (EC 2.7.8.6), no gene assigned.
Subsystem: succinoglycan biosynthesis

- NADH + H+ + 5-Dehydrogluconate -> NAD + GLCN in the cytosol. D-Gluconate:NAD+ 5-oxidoreductase (EC 1.1.1.69), no gene assigned.
- NADPH + H+ + 5-Dehydrogluconate -> NADP + GLCN in the cytosol. D-Gluconate:NADP+ 5-oxidoreductase (EC 1.1.1.69), no gene assigned.
Subsystem: L-idonate degradation

- ATP + Sedoheptulose7-phosphate -> ADP + Sedoheptulose 1,7-bisphosphate in the cytosol. ATP:Sedoheptulose 7-phosphate 1-phosphotransferase (EC 2.7.1.11), no gene assigned.
Subsystem: sedoheptulose bisphosphate bypass

- NADH + H+ + Cyclohexanone -> NAD + Hexalin in the cytosol. cyclohexanol:NAD+ oxidoreductase (EC 1.1.1.90, 1.1.1.245), no gene assigned.
- NADPH + H+ + 6-Oxohexanoate -> NADP + 6-Hydroxyhexanoate in the cytosol. 6-Hydroxyhexanoate:NADP+ oxidoreductase (EC 1.1.1.2), no gene assigned.
Subsystem: Caprolactam degradation

- Pyruvate + L-Aspartate4-semialdehyde -> 2 H2O + H+ + Dihydrodipicolinate in the cytosol. L-Aspartate-4-semialdehyde hydro-lyase (adding pyruvate and (EC 4.2.1.52), no gene assigned.
Subsystem: L-lysine biosynthesis I

- 2-Oxoglutarate + dTDP-4-amino-4,6-dideoxy-D-glucose -> L-Glutamate + dTDP-4-oxo-6-deoxy-D-glucose in the cytosol. dTDP-4-amino-4,6-dideoxy-D-glucose:2-oxoglutarate aminotransferase (EC 2.6.1.33), no gene assigned.
- NADPH + H+ + dTDP-3,4-dioxo-2,6-dideoxy-D-glucose <-> NADP + dTDP-4-oxo-2,6-dideoxy-D-glucose in the cytosol. dTDP-4-oxo-2,6-dideoxy-D-glucose:NADP+ 3-oxidoreductase (EC 1.1.1.-), no gene assigned.
Subsystem: Polyketide sugar unit biosynthesis

- NADH + H+ + 3alpha,12alpha-Dihydroxy-7-oxo-5beta-cholanate -> NAD + Cholate in the cytosol. 3alpha,7alpha,12alpha-Trihydroxy-5beta-cholanate:NAD+ (EC 1.1.1.159), no gene assigned.
Subsystem: glycocholate metabolism (bacteria)

- NADPH + H+ + Tropinone -> NADP + Tropine in the cytosol. pseudotropine:NADP+ 3-oxidoreductase (EC 1.1.1.206, 1.1.1.236), no gene assigned.
Subsystem: Tropane, piperidine and pyridine alkaloid biosynthesis

- ATP + CoA + H+ + 2-Furoate -> PPi + AMP + 2-Furoyl-CoA in the cytosol. 2-Furoate:CoA ligase (AMP-forming) (EC 6.2.1.31), no gene assigned.
Subsystem: Furfural degradation

- NADH + H+ + D-Lactaldehyde -> NAD + (R)-1,2-Propanediol in the cytosol. (R)-Propane-1,2-diol:NAD+ oxidoreductase (EC 1.1.1.77), no gene assigned.
Subsystem: methylglyoxal degradation VI

- H2O + N4-(Acetyl-beta-D-glucosaminyl)asparagine <-> L-Aspartate + H+ + N-Acetyl-beta-D-glucosaminylamine in the cytosol. N4-(beta-N-Acetyl-D-glucosaminyl)-L-asparagine amidohydrolase (EC 3.5.1.26), no gene assigned.
Subsystem: L-asparagine degradation III (mammalian)

- O-Acetyl-L-serine + Selenide <-> Acetate + H+ + Selenocysteine in the cytosol. O3-Acetyl-L-serine acetate-lyase (adding hydrogen sulfide) (EC 2.5.1.47), no gene assigned.
Subsystem: superpathway of seleno-compound metabolism

- H+ + 3-Phosphonopyruvate -> CO2 + Phosphonoacetaldehyde in the cytosol. 3-phosphonopyruvate carboxy-lyase (EC 4.1.1.82), no gene assigned.
- Acetyl-CoA + Demethylphosphinothricin <-> CoA + N-Adpt in the cytosol. acetyl-CoA:demethylphosphinothricin N-acetyltransferase (EC 2.3.1.-, 2.3.1.183), no gene assigned.
Subsystem: Phosphonate and phosphinate metabolism

- S-Adenosyl-L-methionine + Zymosterol -> S-Adenosyl-homocysteine + H+ + Fecosterol in the cytosol. S-Adenosyl-L-methionine:zymosterol C-methyltransferase (EC 2.1.1.41), no gene assigned.
- S-Adenosyl-L-methionine + Cycloartenol -> S-Adenosyl-homocysteine + H+ + 24-Methylenecycloartanol in the cytosol. rxn07312 (EC 2.1.1.41), no gene assigned.
Subsystem: Steroid biosynthesis

- 2-Oxoglutarate + dTDP-4-amino-4,6-dideoxy-D-galactose -> L-Glutamate + dTDP-4-oxo-6-deoxy-D-glucose in the cytosol. dTDP-4-amino-4,6-dideoxy-D-galactose:2-oxoglutarate aminotransferase (EC 2.6.1.59, 2.6.1.33), no gene assigned.
- UDP-N-acetylglucosamine + Undecaprenylphosphate <-> UMP + Undecaprenyl diphospho N-acetyl-glucosamine in the cytosol. UDP-N-acetylglucosamine:undecaprenylphosphate N-acetylglucosamine -1-phosphate transferase (EC 2.7.8.33), no gene assigned.
Subsystem: enterobacterial common antigen biosynthesis

- H2O + 3-Ketolactose -> beta-D-Glucose + 3-Keto-beta-D-galactose in the cytosol. 3-Ketolactose galactohydrolase (EC 3.2.1.23), no gene assigned.
Subsystem: lactose degradation II

- H2O + beta-D-Glucosyl-2-coumarinate -> D-Glucose + 2-Coumarinate in the cytosol. beta-D-Glucosyl-2-coumarinate glucohydrolase (EC 3.2.1.21), no gene assigned.
- S-Adenosyl-L-methionine + 5-Hydroxyferuloyl-CoA <-> S-Adenosyl-homocysteine + H+ + Sinapoyl-CoA in the cytosol. S-adenosyl-L-methionine:caffeoyl-CoA 3-O-methyltransferase (EC 2.1.1.104), no gene assigned.
Subsystem: Phenylpropanoid biosynthesis

- NADPH + H+ + Chinone -> NADP + Quinol in the cytosol. NADPH:p-benzoquinone oxidoreductase (EC 1.6.5.6, 1.6.5.2), no gene assigned.
- 2 H2O + Cyanobenzene <-> NH3 + Benzoate in the cytosol. Nitrile aminohydrolase (EC 3.5.5.1), no gene assigned.
Subsystem: Aminobenzoate degradation

- H2O + 2-Hydroxy-6-oxoocta-2,4,7-trienoate -> H+ + Acrylate + Oxopent-4-enoate in the cytosol. 2-Hydroxy-6-oxoocta-2,4,7-trienoate formylhydrolase (EC 3.7.1.9), no gene assigned.
- NH3 + PACT -> 2 H2O + H+ + Benzyl cyanide in the cytosol. phenylacetonitrile aminohydrolase (EC 3.5.5.1), no gene assigned.
Subsystem: Styrene degradation

- UDP-N-acetyl-D-mannosamine + Undecaprenyl diphospho N-acetyl-glucosamine <-> UDP + N-Acetyl-beta-D-mannosaminyl-1,4-N-acetyl-D- glucosaminyldiphosphoundecaprenol in the cytosol. UDP-N-acetyl-D-mannosamine:N-acetyl-beta-D- (EC 2.4.1.187), no gene assigned.
Subsystem: poly(ribitol phosphate) wall teichoic acid biosynthesis I (B. subtilis)

- NADPH + H+ + Acetoacetyl-CoA -> NADP + 3-Hydroxybutanoyl-CoA in the cytosol. (S)-3-Hydroxybutanoyl-CoA:NADP+ oxidoreductase (EC 1.1.1.157), no gene assigned.
Subsystem: acetyl-CoA fermentation to butanoate II

- NADH + FMN + H+ -> NAD + FMNH2 in the cytosol. FMNH2:NAD+ oxidoreductase (EC 1.5.1.29), no gene assigned.
- NADPH + FMN + H+ -> NADP + FMNH2 in the cytosol. FMNH2:NADP+ oxidoreductase (EC 1.5.1.29), no gene assigned.
Subsystem: Butirosin and neomycin biosynthesis

- H2O + 2-Hydroxy-5-methyl-cis,cis-muconic semialdehyde -> Formate + H+ + 2-Hydroxy-cis-hex-2,4-dienoate in the cytosol. 2-Hydroxy-5-methyl-cis,cis-muconic-semialdehyde formylhydrolase (EC 3.7.1.9), no gene assigned.
Subsystem: Xylene degradation

- H2O + NAD + Perillaldehyde -> NADH + 2 H+ + Perillic acid in the cytosol. Aldehyde:NAD+ oxidoreductase (EC 1.2.1.3), no gene assigned.
Subsystem: Limonene and pinene degradation

- NADPH + H+ + 2'-Hydroformononetin <-> NADP + Vestitone in the cytosol. vestitone:NADP+ oxidoreductase (EC 1.3.1.45), no gene assigned.
Subsystem: Isoflavonoid biosynthesis

- ribose-5-phosphate + Aminofructose 6-phosphate -> Sedoheptulose7-phosphate + Iminoerythrose 4-phosphate in the cytosol. sedoheptulose-7-phosphate:D-glyceraldehyde-3-phosphate (EC 2.2.1.1), no gene assigned.
Subsystem: Biosynthesis of ansamycins

- NADH + H+ + 1-Naphthaldehyde -> NAD + 1-Naphthalenemethanol in the cytosol. alcohol:NAD+ oxidoreductase (EC 1.1.1.1), no gene assigned.
- NADH + H+ + 2-Naphthaldehyde -> NAD + (2-Naphthyl)methanol in the cytosol. alcohol:NAD+ oxidoreductase (EC 1.1.1.1), no gene assigned.
Subsystem: Naphthalene degradation

- NADP + 1,2-Dihydronaphthalene-1,2-diol -> NADPH + H+ + 1,2-Naphthalenediol in the cytosol. 1,2-Dihydronaphthalene-1,2-diol dehydrogenase (EC 1.3.1.20), no gene assigned.
Subsystem: Metabolism of xenobiotics by cytochrome P450

- S-Adenosyl-homocysteine + H+ + Precorrin 2 -> S-Adenosyl-L-methionine + Precorrin 1 in the cytosol. S-adenosyl-L-methionine:precorrin-1 C-methyltransferase (EC 2.1.1.107), no gene assigned.
- S-Adenosyl-homocysteine + H+ + Precorrin 1 -> S-Adenosyl-L-methionine + UroporphyrinogenIII in the cytosol. S-adenosyl-L-methionine:uroporphyrinogen-III C-methyltransferase (EC 2.1.1.107), no gene assigned.
Subsystem: adenosylcobalamin biosynthesis II (aerobic)

- ATP + CoA + H+ + Myristic acid -> PPi + AMP + Myristoyl-CoA in the cytosol. fatty-acid--CoA ligase (tetradecanoate) (EC 6.2.1.3), no gene assigned.
Subsystem: long-chain fatty acid activation

- GDP-mannose + Dolichyl phosphate <-> GDP + Dolichyl phosphate D-mannose in the cytosol. GDPmannose:dolichyl-phosphate O-beta-D-mannosyltransferase (EC 2.4.1.83), no gene assigned.
Subsystem: N-Glycan biosynthesis

- S-Ribosylhomocysteine -> Homocysteine + 4-5-dihydroxy-2-3-pentanedione in the cytosol. S-(5-deoxy-D-ribos-5-yl)-L-homocysteine homocysteine-lyase (EC 4.4.1.21), no gene assigned.
Subsystem: S-adenosyl-L-methionine cycle I

- Acyl-CoA + 1-Alkyl-sn-glycero-3-phosphate -> CoA + 2-Acyl-1-alkyl-sn-glycero-3-phosphate in the cytosol. Acetyl-CoA:1-alkyl-sn-glycero-3-phosphate 2-O-acetyltransferase (EC 2.3.1.51), no gene assigned.
Subsystem: Ether lipid metabolism

- H2O + GM2 -> N-Acetyl-D-chondrosamine + GM3 in the cytosol. N-Acetyl-D-galactosaminyl-(N-acetylneuraminyl)-D-galactosyl-D- (EC 3.2.1.52), no gene assigned.
Subsystem: Glycosphingolipid biosynthesis - ganglio series

- H2O + Penam -> H+ + Penicilloic acid in the cytosol. Penicillin hydrolase (EC 3.5.2.6), no gene assigned.
Subsystem: Penicillin and cephalosporin biosynthesis

- 2 ATP + NH3 + H2CO3 -> 2 ADP + Phosphate + H+ + Carbamoylphosphate in the cytosol. rxn07456 (EC 6.3.5.5), no gene assigned.
Subsystem: UREA CYCLE

- H2O + Ala-Ala <-> 2 D-Alanine in the cytosol. D-Ala-D-Ala dipeptidase (EC 3.4.13.22, 3.4.17.14), no gene assigned.
Subsystem: vancomycin resistance I

- NADPH + H+ + 3-Oxostearoyl-CoA -> NADP + 3-Hydroxystearoyl-CoA in the cytosol. rxn07573 (EC 1.1.1.-), no gene assigned.
Subsystem: Biosynthesis of unsaturated fatty acids

- Octanoyl-ACP + Apoprotein -> H+ + ACP + Protein N6-(octanoyl)lysine in the cytosol. octanoyl-[acp]:protein N6-octanoyltransferase (EC 2.3.1.181), no gene assigned.
Subsystem: Lipoic acid metabolism

- 3-Hydroxy-3-(4-methylpent-3-en-1-yl)glutaryl-CoA <-> Acetate + 7-Methyl-3-oxo-6-octenoyl-CoA in the cytosol. 3-hydroxy-3-(4-methylpent-3-en-1-yl)glutaryl-CoA acetate-lyase (EC 4.1.99.-, 4.1.3.26), no gene assigned.
Subsystem: Geraniol degradation

- ATP + H+ + ocdca + ACP <-> PPi + AMP + Octadecanoyl-ACP in the cytosol. acyl-[acyl-carrier-protein] synthetase  (n-C18:0) (EC 6.2.1.20), no gene assigned.
Subsystem: heptadecane biosynthesis

- ATP + H+ + Decanoate + ACP <-> PPi + AMP + Decanoyl-ACP in the cytosol. acyl-[acyl-carrier-protein] synthetase  (n-C10:0) (EC 6.2.1.20), no gene assigned.
Subsystem: 9-decynoate biosynthesis

- NADH + H+ + (2E)-Hexadecenoyl-[acp] -> NAD + Palmitoyl-ACP in the cytosol. enoyl-[acyl-carrier-protein] reductase (NADH) (n-C16:0) (EC 1.3.1.9), no gene assigned.
- H2O + Palmitoyl-ACP -> H+ + Palmitate + ACP in the cytosol. fatty-acyl-ACP hydrolase (EC 3.1.2.14), no gene assigned.
Subsystem: superpathway of fatty acid biosynthesis II (plant)

- NADPH + H+ + 2-Aceto-2-hydroxybutanoate -> NADP + 2,3-Dihydroxy-3-methylvalerate in the cytosol. ketol-acid reductoisomerase (2-Acetolactate) (EC 1.1.1.86), no gene assigned.
Subsystem: superpathway of branched chain amino acid biosynthesis

- Glycerol-3-phosphate + strcoa -> CoA + 1-octadecanoyl-sn-glycerol 3-phosphate in the cytosol. stearoyl-glycerol-3-phosphate O-acyltransferase (EC 2.3.1.15), no gene assigned.
Subsystem: superpathway of phospholipid biosynthesis I (bacteria)

- S-Adenosyl-L-methionine + Juvenile hormone III acid <-> S-Adenosyl-homocysteine + Juvenile hormone III in the cytosol. rxn11537 (EC 2.1.1.-), no gene assigned.
Subsystem: Insect hormone biosynthesis

- H2O + O2 + S-Sulfanylglutathione -> GSH + Sulfite in the cytosol. S-sulfanylglutathione:oxygen oxidoreductase (EC 1.13.11.18), no gene assigned.
Subsystem: sulfide oxidation III (persulfide dioxygenase)

- NADP + L-Sorbosonate <-> NADPH + H+ + 2,5-diketo-D-gluconate in the cytosol. 2-dehydro-L-idonate:NADP+ 5-oxidoreductase (EC 1.1.1.274), no gene assigned.
Subsystem: ketogluconate metabolism

- ADP [cytosol] + Phosphate [cytosol] + 4 H+ [extracellularC] -> H2O [cytosol] + ATP [cytosol] + 3 H+ [cytosol]. ATP synthase (four protons for one ATP) (periplasm) (EC 3.6.3.14, 7.1.2.2), no gene assigned.
Subsystem: ATP biosynthesis

- ADP + Phosphate + Isovaleryl-CoA -> ATP + CoA + Isovaleric acid in the cytosol. 4-Methyl-2-oxopentanoate:NAD+ oxidoreductase (EC 1.2.1.25), no gene assigned.
Subsystem: L-leucine degradation I